A KEGG organism pathway
Organism: Pseudomonas sp. NyZ201 (Prokaryotes > Bacteria > other Gammaproteobacteria > Pseudomonas)
Genes are placed on KEGG's reference pathway by orthology. The organism may not use every step.
Only part of this genome's gene assignments is listed here.

## Reaction sequence 1
Step 1: D-Erythrose 4-phosphate <=> 4-Phospho-D-erythronate. D-Erythrose 4-phosphate + NAD+ + H2O <=> 4-Phospho-D-erythronate + NADH + H+ (R01825, EC 1.2.1.72). Catalysed by D-erythrose 4-phosphate dehydrogenase: epd (ACPFMA_26485).
Step 2: 4-Phospho-D-erythronate <=> 2-Oxo-3-hydroxy-4-phosphobutanoate. 4-Phospho-D-erythronate + NAD+ <=> 2-Oxo-3-hydroxy-4-phosphobutanoate + NADH + H+ (R04210, EC 1.1.1.290). Catalysed by erythronate-4-phosphate dehydrogenase: pdxB (ACPFMA_08765).
Step 3: 2-Oxo-3-hydroxy-4-phosphobutanoate <=> O-Phospho-4-hydroxy-L-threonine. O-Phospho-4-hydroxy-L-threonine + 2-Oxoglutarate <=> 2-Oxo-3-hydroxy-4-phosphobutanoate + L-Glutamate (R05085, EC 2.6.1.52). Catalysed by phosphoserine aminotransferase: serC (ACPFMA_07435).
Step 4: O-Phospho-4-hydroxy-L-threonine => 2-Amino-3-oxo-4-phosphonooxybutyrate. O-Phospho-4-hydroxy-L-threonine + NAD+ <=> 2-Amino-3-oxo-4-phosphonooxybutyrate + NADH + H+ (R05681, EC 1.1.1.262). Catalysed by 4-hydroxythreonine-4-phosphate dehydrogenase: pdxA (ACPFMA_02610).
Step 5: 2-Amino-3-oxo-4-phosphonooxybutyrate => 3-Amino-2-oxopropyl phosphate. 2-Amino-3-oxo-4-phosphonooxybutyrate <=> 3-Amino-2-oxopropyl phosphate + CO2 (R07406, EC 1.1.1.262). Catalysed by 4-hydroxythreonine-4-phosphate dehydrogenase: pdxA.
Step 6: 3-Amino-2-oxopropyl phosphate => Pyridoxine phosphate. 3-Amino-2-oxopropyl phosphate + 1-Deoxy-D-xylulose 5-phosphate <=> Pyridoxine phosphate + Orthophosphate + 2 H2O (R05838, EC 2.6.99.2). Catalysed by pyridoxine 5-phosphate synthase: pdxJ (ACPFMA_06090).
Step 7: Pyridoxine phosphate => Pyridoxal phosphate. Pyridoxine phosphate + Oxygen <=> Hydrogen peroxide + Pyridoxal phosphate (R00278, EC 1.4.3.5). Catalysed by pyridoxamine 5'-phosphate oxidase: pdxH (ACPFMA_06565).

## Further reactions
  O-Phospho-4-hydroxy-L-threonine => 4-Hydroxy-L-threonine. O-Phospho-4-hydroxy-L-threonine + H2O <=> 4-Hydroxy-L-threonine + Orthophosphate (R05086, EC 4.2.3.1). Catalysed by threonine synthase: thrC (ACPFMA_23065).
  Pyridoxal => Pyridoxal phosphate. ATP + Pyridoxal <=> ADP + Pyridoxal phosphate (R00174, EC 2.7.1.35). Catalysed by pyridoxine kinase: pdxY (ACPFMA_28440).
  Pyridoxine <=> Pyridoxal. Pyridoxine + Oxygen <=> Pyridoxal + Hydrogen peroxide (R01711, EC 1.4.3.5). Catalysed by pyridoxamine 5'-phosphate oxidase: pdxH.
  Pyridoxine => Pyridoxine phosphate. ATP + Pyridoxine <=> ADP + Pyridoxine phosphate (R01909, EC 2.7.1.35). Catalysed by pyridoxine kinase: pdxY.
  Pyridoxamine phosphate => Pyridoxal phosphate. Pyridoxamine phosphate + H2O + Oxygen <=> Pyridoxal phosphate + Ammonia + Hydrogen peroxide (R00277, EC 1.4.3.5). Catalysed by pyridoxamine 5'-phosphate oxidase: pdxH.
  Pyridoxamine <=> Pyridoxal. Pyridoxamine + H2O + Oxygen <=> Pyridoxal + Ammonia + Hydrogen peroxide (R01710, EC 1.4.3.5). Catalysed by pyridoxamine 5'-phosphate oxidase: pdxH.
  Pyridoxamine => Pyridoxamine phosphate. ATP + Pyridoxamine <=> ADP + Pyridoxamine phosphate (R02493, EC 2.7.1.35). Catalysed by pyridoxine kinase: pdxY.

Name of this pathway: Vitamin B6 metabolism - Pseudomonas sp. NyZ201
KEGG pathway psny00750
Class: Metabolism > Metabolism of cofactors and vitamins

## Modules complete in this genome
  Pyridoxal phosphate biosynthesis, erythrose-4P => pyridoxal-P (M00124)
